Path2Models BMID000000141251: Chloroalkane and chloroalkene degradation
Organism: Acetobacter pasteurianus IFO 3283-03
4 reactions and 5 genes.
The model assigns no subsystems; reactions are grouped by the KEGG pathway of their KEGG reaction, so a group may be only a fragment of its pathway. Arrows are two-way because the pipeline did not curate directions.

1. trans-3-Chloro-2-propene-1-ol:NAD+ oxidoreductase (MNXR15972_i), EC 1.1.1.1
   H(+) + NADH(2-) + trans-3-Chloroallyl aldehyde ⇌ 3-chloroprop-2-en-1-ol + NAD(+)  (intracellular)
   Genes: APA03_00250 or APA03_08590 or APA03_12700
   KEGG R05233

2. cis-3-chloro-2-propene-1-ol:NAD+ oxidoreductase (MNXR15973_i), EC 1.1.1.1
   H(+) + NADH(2-) + cis-3-Chloroallyl aldehyde ⇌ cis-3-chloroprop-2-en-1-ol + NAD(+)  (intracellular)
   Genes: APA03_00250 or APA03_08590 or APA03_12700
   KEGG R05234

3. 2-chloroethanol:cytochrome c oxidoreductase (MNXR59819_i), EC 1.1.2.8
   2 H(+) + chloroacetaldehyde + 2 ferrocytochrome c ⇌ 2 ferricytochrome c + 2-chloroethanol  (intracellular)
   Genes: APA03_00870 or APA03_22100
   KEGG R05285

4. 2-chloroethanol:cytochrome c oxidoreductase (MNXR61041_i), EC 1.1.2.7
   2 H(+) + 2 a reduced cytochrome cL + chloroacetaldehyde ⇌ 2-chloroethanol + 2 Cytochrome cL  (intracellular)
   Genes: APA03_00870 or APA03_22100
   KEGG R09128

Genes: APA03_00250, APA03_08590, APA03_12700, APA03_00870, APA03_22100